# Metabolic pathways - Rhodococcus sp. DN22 (part 4 of 5)
KEGG pathway rhoo01100
Organism: Rhodococcus sp. DN22 (Prokaryotes > Bacteria > Actinomycetota > Rhodococcus)
Projected from a reference pathway through KEGG orthologs, so not all of it need apply to this organism.
Only part of this genome's gene assignments is listed here.

[Further reactions]
- [Dihydrolipoyllysine-residue (2-methylpropanoyl)transferase] S-(3-methylbutanoyl)dihydrolipoyllysine <=> 3-Methylbutanoyl-CoA + Enzyme N6-(dihydrolipoyl)lysine. 3-Methylbutanoyl-CoA + Enzyme N6-(dihydrolipoyl)lysine <=> CoA + [Dihydrolipoyllysine-residue (2-methylpropanoyl)transferase] S-(3-methylbutanoyl)dihydrolipoyllysine (R04097, EC 2.3.1.168). Catalysed by 2-oxoisovalerate dehydrogenase E2 component (dihydrolipoyl transacylase): RA302_19290, RA302_29745.
- D-Fructose 6-phosphate <=> D-Mannose 6-phosphate. D-Mannose 6-phosphate <=> D-Fructose 6-phosphate (R00772, EC 5.3.1.8). Catalysed by mannose-6-phosphate isomerase: manA (RA302_10690).
- Pyruvate <=> L-Alanine. L-Alanine + 2-Oxoglutarate <=> Pyruvate + L-Glutamate (R00258, EC 2.6.1.2). Catalysed by alanine-synthesizing transaminase: RA302_05085.
- (6Z,9Z,12Z,15Z,18Z,21Z)-Tetracosahexaenoyl-CoA => (2E,6Z,9Z,12Z,15Z,18Z,21Z)-Tetracosaheptaenoyl-CoA. (6Z,9Z,12Z,15Z,18Z,21Z)-Tetracosahexaenoyl-CoA + Oxygen <=> (2E,6Z,9Z,12Z,15Z,18Z,21Z)-Tetracosaheptaenoyl-CoA + Hydrogen peroxide (R07934, EC 1.3.3.6). Catalysed by acyl-CoA oxidase: RA302_08325.
- (6Z,9Z,12Z,15Z,18Z)-Tetracosapentaenoyl-CoA => (2E,6Z,9Z,12Z,15Z,18Z)-Tetracosahexaenoyl-CoA. (6Z,9Z,12Z,15Z,18Z)-Tetracosapentaenoyl-CoA + Oxygen <=> (2E,6Z,9Z,12Z,15Z,18Z)-Tetracosahexaenoyl-CoA + Hydrogen peroxide (R07950, EC 1.3.3.6). Catalysed by acyl-CoA oxidase: RA302_08325.
- N-Acetyl-L-citrulline <=> L-Citrulline. N-Acetyl-L-citrulline + H2O <=> Acetate + L-Citrulline (R09107, EC 3.5.1.16). Catalysed by acetylornithine deacetylase: argE.
- Anthraniloyl-CoA <=> 2-Methylquinolin-4-ol. Anthraniloyl-CoA + 2 Malonyl-CoA <=> 2-Methylquinolin-4-ol + 3 CO2 + 3 CoA (R12049, EC 2.3.1.-). Catalysed by acyl carrier protein: acpM (RA302_17585).
- Indoleglycerol phosphate <=> Indole. Indoleglycerol phosphate <=> Indole + D-Glyceraldehyde 3-phosphate (R02340, EC 4.2.1.20). Catalysed by tryptophan synthase alpha chain: trpA (RA302_15895).
- 3-Methyl-2-oxobutanoic acid <=> 2-Dehydropantoate. 5,10-Methylenetetrahydrofolate + 3-Methyl-2-oxobutanoic acid + H2O <=> Tetrahydrofolate + 2-Dehydropantoate (R01226, EC 2.1.2.11). Catalysed by 3-methyl-2-oxobutanoate hydroxymethyltransferase: panB (RA302_17465).
- Acetate <=> Acetyl-CoA. ATP + Acetate + CoA <=> AMP + Diphosphate + Acetyl-CoA (R00235, EC 6.2.1.1). Catalysed by acetyl-CoA synthetase: acs (RA302_02620), RA302_12190, RA302_28115.
- 2-Aminomuconate semialdehyde <=> 2-Aminomuconate. 2-Aminomuconate semialdehyde + NAD+ + H2O <=> 2-Aminomuconate + H+ + NADH (R03889, EC 1.2.1.32). Catalysed by aminomuconate-semialdehyde/2-hydroxymuconate-6-semialdehyde dehydrogenase: RA302_02490.
- 2-Oxo-3-hydroxy-4-phosphobutanoate <=> O-Phospho-4-hydroxy-L-threonine. O-Phospho-4-hydroxy-L-threonine + 2-Oxoglutarate <=> 2-Oxo-3-hydroxy-4-phosphobutanoate + L-Glutamate (R05085, EC 2.6.1.52). Catalysed by phosphoserine aminotransferase: serC.
- Pyridoxine phosphate <=> Pyridoxal phosphate. Pyridoxine phosphate + Oxygen <=> Hydrogen peroxide + Pyridoxal phosphate (R00278, EC 1.4.3.5). Catalysed by pyridoxamine 5'-phosphate oxidase: pdxH (RA302_22540).
- L-4-Hydroxyphenylglycine + L-Arginine + L-Serine <=> Nocardicin G. 5 ATP + 3 L-4-Hydroxyphenylglycine + L-Arginine + L-Serine + H2O <=> 5 AMP + 5 Diphosphate + Nocardicin G + L-4-Hydroxyphenylglycyl-L-arginine (R10880). Catalysed by MbtH protein: RA302_04745.
- Thiamin monophosphate <=> Thiamine. Thiamin monophosphate + H2O <=> Thiamine + Orthophosphate (R02135, EC 3.1.3.1, 3.1.3.100). Catalysed by alkaline phosphatase: phoA; ribosome biogenesis GTPase / thiamine phosphate phosphatase: rsgA (RA302_10800).
- Orotate + 5-Phospho-alpha-D-ribose 1-diphosphate <=> Orotidine 5'-phosphate. Orotidine 5'-phosphate + Diphosphate <=> Orotate + 5-Phospho-alpha-D-ribose 1-diphosphate (R01870, EC 2.4.2.10). Catalysed by orotate phosphoribosyltransferase: pyrE (RA302_06965).
- Orotidine 5'-phosphate <=> UMP. Orotidine 5'-phosphate <=> UMP + CO2 (R00965, EC 4.1.1.23). Catalysed by orotidine-5'-phosphate decarboxylase: pyrF (RA302_14210).
- Isocitrate <=> Glyoxylate. Isocitrate <=> Succinate + Glyoxylate (R00479, EC 4.1.3.1). Catalysed by isocitrate/methylisocitrate lyase: aceA.
- L-Threonine <=> 2-Oxobutanoate. L-Threonine <=> 2-Oxobutanoate + Ammonia (R00996, EC 4.3.1.19). Catalysed by threonine dehydratase: ilvA (RA302_20705).
- N-(5-Phospho-D-ribosyl)anthranilate <=> 1-(2-Carboxyphenylamino)-1-deoxy-D-ribulose 5-phosphate (R03509, EC 5.3.1.24). Catalysed by phosphoribosyl isomerase A: priA.
- 1-(2-Carboxyphenylamino)-1-deoxy-D-ribulose 5-phosphate <=> Indoleglycerol phosphate. 1-(2-Carboxyphenylamino)-1-deoxy-D-ribulose 5-phosphate <=> Indoleglycerol phosphate + CO2 + H2O (R03508, EC 4.1.1.48). Catalysed by indole-3-glycerol phosphate synthase: trpC (RA302_15905).
- Indoleglycerol phosphate <=> L-Tryptophan. L-Serine + Indoleglycerol phosphate <=> L-Tryptophan + D-Glyceraldehyde 3-phosphate + H2O (R02722, EC 4.2.1.20). Catalysed by tryptophan synthase alpha chain: trpA.
- L-Aspartate 4-semialdehyde <=> L-2,4-Diaminobutanoate. L-Glutamate + L-Aspartate 4-semialdehyde <=> 2-Oxoglutarate + L-2,4-Diaminobutanoate (R06977, EC 2.6.1.76). Catalysed by diaminobutyrate-2-oxoglutarate transaminase: ectB (RA302_18160).
- L-2,4-Diaminobutanoate <=> N(gamma)-Acetyldiaminobutyrate. L-2,4-Diaminobutanoate + Acetyl-CoA <=> N(gamma)-Acetyldiaminobutyrate + CoA (R06978, EC 2.3.1.178). Catalysed by L-2,4-diaminobutyric acid acetyltransferase: ectA (RA302_18155).
- 4-Fumarylacetoacetate <=> Acetoacetate + Fumarate. Acetoacetate + Fumarate <=> 4-Fumarylacetoacetate + H2O (R01364, EC 3.7.1.2). Catalysed by fumarylacetoacetase: fahA (RA302_23075).
- Iminoaspartate <=> Quinolinate. Quinolinate + 2 H2O + Orthophosphate <=> Iminoaspartate + Glycerone phosphate (R04292, EC 2.5.1.72). Catalysed by quinolinate synthase: nadA (RA302_16620).
- (R)-Pantoate + beta-Alanine <=> Pantothenate. ATP + (R)-Pantoate + beta-Alanine <=> AMP + Diphosphate + Pantothenate (R02473, EC 6.3.2.1). Catalysed by pantoate--beta-alanine ligase: panC (RA302_03410).
- Propanoyl-CoA <=> Propenoyl-CoA. Propanoyl-CoA + Oxygen <=> Propenoyl-CoA + Hydrogen peroxide (R12356, EC 1.3.3.6). Catalysed by acyl-CoA oxidase: RA302_08325.
- 3-Oxopropanoate <=> Acetyl-CoA. 3-Oxopropanoate + CoA + NAD+ <=> Acetyl-CoA + CO2 + NADH + H+ (R00705, EC 1.2.1.18, 1.2.1.27). Catalysed by malonate-semialdehyde dehydrogenase (acetylating) / methylmalonate-semialdehyde dehydrogenase: RA302_10050, RA302_19140.
- 3-Oxopropanoate <=> Acetyl-CoA. 3-Oxopropanoate + CoA + NADP+ <=> Acetyl-CoA + CO2 + NADPH + H+ (R00706, EC 1.2.1.18). Catalysed by malonate-semialdehyde dehydrogenase (acetylating) / methylmalonate-semialdehyde dehydrogenase: RA302_10050, RA302_19140.
- O-Phospho-L-homoserine <=> L-Threonine. O-Phospho-L-homoserine + H2O <=> L-Threonine + Orthophosphate (R01466, EC 4.2.3.1). Catalysed by threonine synthase: thrC (RA302_18965).
- L-Serine <=> Pyruvate. L-Serine <=> Pyruvate + Ammonia (R00220, EC 4.3.1.19). Catalysed by threonine dehydratase: ilvA.
- 8-Amino-7-(carboxyamino)nonanoate <=> Dethiobiotin. 8-Amino-7-(carboxyamino)nonanoate + ATP <=> Dethiobiotin + ADP + Orthophosphate (R12934, EC 6.3.3.3). Catalysed by dethiobiotin synthetase: bioD.
- GlcNAc-pyrophosphoryldecaprenol + dTDP-L-rhamnose <=> Rhamnosyl-N-acetyl-glucosaminyl-decaprenyl diphosphate. dTDP-L-rhamnose + GlcNAc-pyrophosphoryldecaprenol <=> dTDP + Rhamnosyl-N-acetyl-glucosaminyl-decaprenyl diphosphate (R12077, EC 2.4.1.289). Catalysed by N-acetylglucosaminyl-diphospho-decaprenol L-rhamnosyltransferase: RA302_10635.
- GDP-mannose <=> GDP-4-dehydro-6-deoxy-D-mannose. GDP-mannose <=> GDP-4-dehydro-6-deoxy-D-mannose + H2O (R00888, EC 4.2.1.47). Catalysed by GDPmannose 4,6-dehydratase: gmd (RA302_06615), gmd (RA302_20890).
- (R)-2-Methylmalate <=> 2-Methylmaleate. (R)-2-Methylmalate <=> 2-Methylmaleate + H2O (R03896, EC 4.2.1.35). Catalysed by 3-isopropylmalate/(R)-2-methylmalate dehydratase large subunit: leuC; 3-isopropylmalate/(R)-2-methylmalate dehydratase small subunit: leuD.
- 2-Methylmaleate <=> D-erythro-3-Methylmalate. 2-Methylmaleate + H2O <=> D-erythro-3-Methylmalate (R03898, EC 4.2.1.35). Catalysed by 3-isopropylmalate/(R)-2-methylmalate dehydratase large subunit: leuC; 3-isopropylmalate/(R)-2-methylmalate dehydratase small subunit: leuD.
- 1,2-Diacyl-sn-glycerol <=> Triacylglycerol. Triacylglycerol + CoA <=> 1,2-Diacyl-sn-glycerol + Acyl-CoA (R02251, EC 2.3.1.20). Catalysed by diacylglycerol O-acyltransferase / trehalose O-mycolyltransferase / mycolyltransferase Ag85: RA302_26345.
- (S)-1-Pyrroline-5-carboxylate <=> L-Proline. L-Proline + NAD+ <=> (S)-1-Pyrroline-5-carboxylate + NADH + H+ (R01248, EC 1.5.1.2). Catalysed by pyrroline-5-carboxylate reductase: proC.
- dTDP-4-oxo-6-deoxy-D-glucose <=> dTDP-4-amino-4,6-dideoxy-D-galactose. dTDP-4-amino-4,6-dideoxy-D-galactose + 2-Oxoglutarate <=> dTDP-4-oxo-6-deoxy-D-glucose + L-Glutamate (R04438, EC 2.6.1.59). Catalysed by dTDP-4-amino-4,6-dideoxygalactose transaminase: rffA (RA302_11915).
- Prephenate <=> Phenylpyruvate. Prephenate <=> Phenylpyruvate + H2O + CO2 (R01373, EC 4.2.1.51). Catalysed by prephenate dehydratase: pheA (RA302_01005).
- 4-Aminobutanoate <=> Succinate semialdehyde. 4-Aminobutanoate + 2-Oxoglutarate <=> Succinate semialdehyde + L-Glutamate (R01648, EC 2.6.1.19). Catalysed by 4-aminobutyrate aminotransferase / (S)-3-amino-2-methylpropionate transaminase / 5-aminovalerate transaminase: gabT.
- alpha-D-Glucose 6-phosphate <=> D-Glucose 1-phosphate. D-Glucose 1-phosphate <=> alpha-D-Glucose 6-phosphate (R00959, EC 5.4.2.2). Catalysed by phosphoglucomutase: pgm.
- L-Arogenate <=> L-Phenylalanine. L-Arogenate <=> L-Phenylalanine + H2O + CO2 (R00691, EC 4.2.1.51). Catalysed by prephenate dehydratase: pheA.
- L-Glutamate 5-semialdehyde <=> L-Glutamate. L-Glutamate 5-semialdehyde + NADP+ + H2O <=> L-Glutamate + NADPH + H+ (R13148, EC 1.2.1.88). Catalysed by 1-pyrroline-5-carboxylate dehydrogenase: pruA (RA302_22995).
- Sphingosine 1-phosphate <=> Ethanolamine phosphate. Sphingosine 1-phosphate <=> Ethanolamine phosphate + Hexadecenal (R06516, EC 4.1.2.27). Catalysed by sphinganine-1-phosphate aldolase: RA302_16540.
- Nitrite <=> Ammonia. Ammonia + 3 NAD+ + 2 H2O <=> Nitrite + 3 NADH + 3 H+ (R00787, EC 1.7.1.15). Catalysed by nitrite reductase (NADH) large subunit: nirB (RA302_10930); nitrite reductase (NADH) small subunit: nirD (RA302_10935).
- Hexadecanoic acid <=> Palmitoyl-CoA. ATP + Hexadecanoic acid + CoA <=> AMP + Palmitoyl-CoA + Diphosphate (R01280, EC 6.2.1.3). Catalysed by long-chain-fatty-acid---CoA ligase: RA302_25240.
- Ubiquinone + NADH + H+ => Ubiquinol + NAD+. Ubiquinone + NADH + H+ + 4 H+ <=> Ubiquinol + NAD+ + 4 H+ (R11945, EC 7.1.1.2). Catalysed by NADH-quinone oxidoreductase subunit A: RA302_12975; NADH-quinone oxidoreductase subunit D: nuoD (RA302_12960); NADH-quinone oxidoreductase subunit E: nuoE (RA302_12955); NADH-quinone oxidoreductase subunit F: nuoF (RA302_12950); NADH-quinone oxidoreductase subunit I: nuoI (RA302_12935); NADH-quinone oxidoreductase subunit K: nuoK (RA302_12925); NADH-quinone oxidoreductase subunit L: nuoL (RA302_12920); NADH-quinone oxidoreductase subunit N: nuoN (RA302_12910).
- D-Ribose 5-phosphate + D-Glyceraldehyde 3-phosphate + L-Glutamine <=> Pyridoxal phosphate. D-Ribose 5-phosphate + D-Glyceraldehyde 3-phosphate + L-Glutamine <=> Pyridoxal phosphate + L-Glutamate + 3 H2O + Orthophosphate (R10089, EC 4.3.3.6). Catalysed by pyridoxal 5'-phosphate synthase pdxS subunit: pdxS (RA302_03020), pdxS (RA302_13720); pyridoxal 5'-phosphate synthase pdxT subunit: pdxT (RA302_13755).
- 2-Oxoadipate <=> Glutaryl-CoA. 2-Oxoadipate + CoA + NAD+ <=> Glutaryl-CoA + CO2 + NADH + H+ (R01933, EC 1.2.1.-). Catalysed by dihydrolipoyl dehydrogenase: lpdA.
- Octanoic acid <=> [Lipoyl-carrier protein E2]-N6-octanoyl-L-lysine. ATP + Octanoic acid + Lipoyl-carrier protein E2 <=> [Lipoyl-carrier protein E2]-N6-octanoyl-L-lysine + AMP + Diphosphate (R12429, EC 6.3.1.20). Catalysed by lipoate---protein ligase: RA302_12760.
- (S)-3-Hydroxybutanoyl-CoA <=> (R)-3-Hydroxybutanoyl-CoA (R03276, EC 5.1.2.3). Catalysed by 3-hydroxyacyl-CoA dehydrogenase / enoyl-CoA hydratase / 3-hydroxybutyryl-CoA epimerase: RA302_02090.
- 3-Oxopropanoate <=> beta-Alanine. beta-Alanine + 2-Oxoglutarate <=> 3-Oxopropanoate + L-Glutamate (R00908, EC 2.6.1.19). Catalysed by 4-aminobutyrate aminotransferase / (S)-3-amino-2-methylpropionate transaminase / 5-aminovalerate transaminase: gabT.
- Propanoyl-CoA <=> Propanoyl phosphate. Propanoyl-CoA + Orthophosphate <=> Propanoyl phosphate + CoA (R00921, EC 2.3.1.8). Catalysed by phosphate acetyltransferase: pta.
- Propanoyl-CoA <=> Enzyme N6-(S-propyldihydrolipoyl)lysine. Propanoyl-CoA + Enzyme N6-(dihydrolipoyl)lysine <=> CoA + Enzyme N6-(S-propyldihydrolipoyl)lysine (R10998, EC 2.3.1.168). Catalysed by 2-oxoisovalerate dehydrogenase E2 component (dihydrolipoyl transacylase): RA302_19290, RA302_29745.
- 2-Chloro-3-oxoadipate <=> 2,5-Dichloro-4-oxohex-2-enedioate. 2,5-Dichloro-4-oxohex-2-enedioate + 2 NADH + 2 H+ <=> 2-Chloro-3-oxoadipate + Hydrochloric acid + 2 NAD+ (R06848, EC 1.3.1.32). Catalysed by maleylacetate reductase: RA302_04230.
- 2,5-Dichloro-4-oxohex-2-enedioate <=> 2,5-Dichloro-carboxymethylenebut-2-en-4-olide. 2,5-Dichloro-carboxymethylenebut-2-en-4-olide + H2O <=> 2,5-Dichloro-4-oxohex-2-enedioate (R06835, EC 3.1.1.45). Catalysed by carboxymethylenebutenolidase: RA302_26575.
- L-Glutamate <=> L-Glutamine. L-Glutamine + H2O <=> L-Glutamate + Ammonia (R00256, EC 3.5.1.2, 6.3.5.5). Catalysed by glutaminase: glsA (RA302_13515); carbamoyl-phosphate synthase large subunit: carB; carbamoyl-phosphate synthase small subunit: carA; phosphoribosylformylglycinamidine synthase subunit PurQ / glutaminase: purQ.
- L-Glutamate <=> D-Glutamate (R00260, EC 5.1.1.3). Catalysed by glutamate racemase: RA302_08880.
- 2-Oxoglutarate <=> L-Glutamate. 2 L-Glutamate + NADP+ <=> L-Glutamine + 2-Oxoglutarate + NADPH + H+ (R00114, EC 1.4.1.13). Catalysed by glutamate synthase (NADPH) large chain: gltB.
- L-Glutamate <=> (S)-1-Pyrroline-5-carboxylate. (S)-1-Pyrroline-5-carboxylate + NAD+ + 2 H2O <=> L-Glutamate + NADH + H+ (R00707, EC 1.2.1.88). Catalysed by 1-pyrroline-5-carboxylate dehydrogenase: pruA.
- L-erythro-4-Hydroxyglutamate <=> L-1-Pyrroline-3-hydroxy-5-carboxylate. L-1-Pyrroline-3-hydroxy-5-carboxylate + NAD+ + 2 H2O <=> L-erythro-4-Hydroxyglutamate + NADH + H+ (R04444, EC 1.2.1.88). Catalysed by 1-pyrroline-5-carboxylate dehydrogenase: pruA.
- L-erythro-4-Hydroxyglutamate <=> L-1-Pyrroline-3-hydroxy-5-carboxylate. L-1-Pyrroline-3-hydroxy-5-carboxylate + NADP+ + 2 H2O <=> L-erythro-4-Hydroxyglutamate + NADPH + H+ (R04445, EC 1.2.1.88). Catalysed by 1-pyrroline-5-carboxylate dehydrogenase: pruA.
- L-erythro-4-Hydroxyglutamate <=> L-4-Hydroxyglutamate semialdehyde. L-erythro-4-Hydroxyglutamate + NADH + H+ <=> L-4-Hydroxyglutamate semialdehyde + NAD+ + H2O (R05051, EC 1.2.1.88). Catalysed by 1-pyrroline-5-carboxylate dehydrogenase: pruA.
- Pyridoxine <=> Pyridoxine phosphate. ATP + Pyridoxine <=> ADP + Pyridoxine phosphate (R01909, EC 2.7.1.35). Catalysed by pyridoxine kinase: thiD (RA302_15360).
- Acetate <=> Acetyl adenylate. ATP + Acetate <=> Diphosphate + Acetyl adenylate (R00316, EC 6.2.1.1). Catalysed by acetyl-CoA synthetase: acs, RA302_12190, RA302_28115.
- Acetyl adenylate <=> Acetyl-CoA. Acetyl adenylate + CoA <=> AMP + Acetyl-CoA (R00236, EC 6.2.1.1). Catalysed by acetyl-CoA synthetase: acs, RA302_12190, RA302_28115.
- Acetaldehyde <=> Acetate. Acetaldehyde + NADP+ + H2O <=> Acetate + NADPH + H+ (R00711, EC 1.2.1.-). Catalysed by aldehyde dehydrogenase: RA302_09065.
- Pyruvate <=> Acetyl-CoA. Pyruvate + CoA + NAD+ <=> Acetyl-CoA + CO2 + NADH + H+ (R00209, EC 1.2.1.104). Catalysed by dihydrolipoyl dehydrogenase: lpdA.
- Pyruvate <=> (S)-Lactate. (S)-Lactate + NAD+ <=> Pyruvate + NADH + H+ (R00703, EC 1.1.1.27). Catalysed by L-lactate dehydrogenase: RA302_20480.
- D-Alanine <=> D-Alanyl-D-alanine. ATP + 2 D-Alanine <=> ADP + Orthophosphate + D-Alanyl-D-alanine (R01150, EC 6.3.2.4). Catalysed by D-alanine-D-alanine ligase: RA302_11735.
- Pyruvate <=> Mercaptopyruvate. Mercaptopyruvate + Thioredoxin <=> Hydrogen sulfide + Pyruvate + Thioredoxin disulfide (R03105, EC 2.8.1.2). Catalysed by thiosulfate/3-mercaptopyruvate sulfurtransferase: RA302_17415, RA302_19250.
- Phosphoenolpyruvate <=> Pyruvate. Nucleoside triphosphate + Pyruvate <=> NDP + Phosphoenolpyruvate (R02320, EC 2.7.1.40). Catalysed by pyruvate kinase: pyk.
- Phosphoenolpyruvate <=> Enolpyruvoyl-2-diphospho-5'-guanosine. Phosphoenolpyruvate + GTP <=> Enolpyruvoyl-2-diphospho-5'-guanosine + Diphosphate (R12646, EC 2.7.7.105). Catalysed by 2-phospho-L-lactate/phosphoenolpyruvate guanylyltransferase: cofC.
- Enolpyruvoyl-2-diphospho-5'-guanosine <=> Dehydro coenzyme F420-0. Enolpyruvoyl-2-diphospho-5'-guanosine + 7,8-Didemethyl-8-hydroxy-5-deazariboflavin <=> GMP + Dehydro coenzyme F420-0 (R12648, EC 2.7.8.28). Catalysed by LPPG:FO 2-phospho-L-lactate transferase: cofD.
- 2-Oxoglutarate <=> Succinyl-CoA. 2-Oxoglutarate + CoA + NAD+ <=> Succinyl-CoA + CO2 + NADH + H+ (R08549, EC 1.2.1.105). Catalysed by dihydrolipoyl dehydrogenase: lpdA; multifunctional 2-oxoglutarate metabolism enzyme: RA302_19995.
- D-Glutamate <=> D-Glutamine. D-Glutamine + H2O <=> D-Glutamate + Ammonia (R01579, EC 3.5.1.2). Catalysed by glutaminase: glsA; phosphoribosylformylglycinamidine synthase subunit PurQ / glutaminase: purQ.
- 2-Methylprop-2-enoyl-CoA <=> (S)-3-Hydroxyisobutyryl-CoA. 2-Methylprop-2-enoyl-CoA + H2O <=> (S)-3-Hydroxyisobutyryl-CoA (R04224, EC 4.2.1.17). Catalysed by enoyl-CoA hydratase: RA302_11470, RA302_19120; 3-hydroxyacyl-CoA dehydrogenase / enoyl-CoA hydratase / 3-hydroxybutyryl-CoA epimerase: RA302_02090.
- (S)-3-Hydroxyisobutyrate <=> (S)-Methylmalonate semialdehyde. (S)-3-Hydroxyisobutyrate + NAD+ <=> (S)-Methylmalonate semialdehyde + NADH + H+ (R05066, EC 1.1.1.31). Catalysed by 3-hydroxyisobutyrate dehydrogenase: mmsB (RA302_19125).
- (S)-Methylmalonate semialdehyde <=> Propanoyl-CoA. (S)-Methylmalonate semialdehyde + CoA + NAD+ <=> Propanoyl-CoA + CO2 + NADH + H+ (R00935, EC 1.2.1.27). Catalysed by malonate-semialdehyde dehydrogenase (acetylating) / methylmalonate-semialdehyde dehydrogenase: RA302_10050, RA302_19140.
- (S)-Methylmalonate semialdehyde <=> L-3-Aminoisobutanoate. L-3-Aminoisobutanoate + 2-Oxoglutarate <=> (S)-Methylmalonate semialdehyde + L-Glutamate (R04188, EC 2.6.1.22). Catalysed by 4-aminobutyrate aminotransferase / (S)-3-amino-2-methylpropionate transaminase / 5-aminovalerate transaminase: gabT.
- 2-Methylpropanoyl-CoA <=> [Dihydrolipoyllysine-residue (2-methylpropanoyl)transferase] S-(2-methylpropanoyl)dihydrolipoyllysine. 2-Methylpropanoyl-CoA + Enzyme N6-(dihydrolipoyl)lysine <=> CoA + [Dihydrolipoyllysine-residue (2-methylpropanoyl)transferase] S-(2-methylpropanoyl)dihydrolipoyllysine (R02662, EC 2.3.1.168). Catalysed by 2-oxoisovalerate dehydrogenase E2 component (dihydrolipoyl transacylase): RA302_19290, RA302_29745.
- 2-Phenylacetamide <=> Phenylacetic acid. 2-Phenylacetamide + H2O <=> Phenylacetic acid + Ammonia (R02540, EC 3.5.1.4). Catalysed by amidase: RA302_29575.
- Maleylpyruvate <=> 3-Fumarylpyruvate (R03868, EC 5.2.1.4). Catalysed by maleylpyruvate isomerase: RA302_10950.
- L-Phenylalanine <=> 2-Phenylacetamide. L-Phenylalanine + Oxygen <=> 2-Phenylacetamide + CO2 (R00698, EC 1.11.1.21). Catalysed by catalase-peroxidase: katG (RA302_06010).
- Mandelonitrile <=> Prunasin. Prunasin + H2O <=> Mandelonitrile + D-Glucose (R02558, EC 3.2.1.21). Catalysed by beta-glucosidase: RA302_13645.
- Prunasin <=> Amygdalin. Prunasin + D-Glucose <=> Amygdalin + H2O (R02985, EC 3.2.1.21). Catalysed by beta-glucosidase: RA302_13645.
- Quercetin <=> Isoquercitrin. Isoquercitrin + H2O <=> Quercetin + beta-D-Glucose (R13065, EC 3.2.1.21). Catalysed by beta-glucosidase: RA302_13645.
- 4-Coumaryl alcohol <=> p-Hydroxyphenyl lignin (R04007, EC 1.11.1.21). Catalysed by catalase-peroxidase: katG.
- Coniferyl alcohol <=> Guaiacyl lignin (R02596, EC 1.11.1.21). Catalysed by catalase-peroxidase: katG.
- Sinapyl alcohol <=> Syringyl lignin (R03919, EC 1.11.1.21). Catalysed by catalase-peroxidase: katG.
- Itaconate <=> Itaconyl-CoA. ATP + Itaconate + CoA <=> ADP + Orthophosphate + Itaconyl-CoA (R02404, EC 6.2.1.5). Catalysed by succinyl-CoA synthetase alpha subunit: sucD; succinyl-CoA synthetase beta subunit: sucC.
- 2-Deoxy-5-keto-D-gluconic acid 6-phosphate <=> 2-Deoxy-5-keto-D-gluconic acid. 2-Deoxy-5-keto-D-gluconic acid + ATP <=> 2-Deoxy-5-keto-D-gluconic acid 6-phosphate + ADP (R05661, EC 2.7.1.92). Catalysed by 5-dehydro-2-deoxygluconokinase: iolC (RA302_10085).
- D-Fructose 6-phosphate <=> D-Fructose 1,6-bisphosphate. Diphosphate + D-Fructose 6-phosphate <=> Orthophosphate + D-Fructose 1,6-bisphosphate (R00764, EC 2.7.1.90). Catalysed by ATP-dependent phosphofructokinase / diphosphate-dependent phosphofructokinase: RA302_11595.
- GDP <=> GTP. GTP + Pyruvate <=> GDP + Phosphoenolpyruvate (R00430, EC 2.7.1.40). Catalysed by pyruvate kinase: pyk.
- Guanosine <=> Guanine. Guanosine + H2O <=> Guanine + D-Ribose (R01677, EC 3.2.2.1). Catalysed by purine nucleosidase: RA302_14650.
- Guanine <=> GMP. GMP + Diphosphate <=> Guanine + 5-Phospho-alpha-D-ribose 1-diphosphate (R01229, EC 2.4.2.8). Catalysed by hypoxanthine phosphoribosyltransferase: hpt (RA302_03335).
- Xanthosine <=> Xanthine. Xanthosine + H2O <=> Xanthine + D-Ribose (R02143, EC 3.2.2.1). Catalysed by purine nucleosidase: RA302_14650.
- Xanthine <=> Xanthosine 5'-phosphate. Xanthosine 5'-phosphate + Diphosphate <=> Xanthine + 5-Phospho-alpha-D-ribose 1-diphosphate (R02142, EC 2.4.2.8). Catalysed by hypoxanthine phosphoribosyltransferase: hpt.
- Xanthosine 5'-phosphate <=> Xanthosine. Xanthosine 5'-phosphate + H2O <=> Xanthosine + Orthophosphate (R02719, EC 3.1.3.5). Catalysed by 5'-nucleotidase: RA302_01495; 5'-nucleotidase: RA302_07255.
- dGTP <=> dGMP. dGTP + H2O <=> dGMP + Diphosphate (R01855, EC 3.6.1.-). Catalysed by XTP/dITP diphosphohydrolase: rdgB (RA302_18735).
- Deoxyguanosine <=> dGMP. dGMP + H2O <=> Deoxyguanosine + Orthophosphate (R01968, EC 3.1.3.5). Catalysed by 5'-nucleotidase: RA302_01495; 5'-nucleotidase: RA302_07255.
- Tetrahydrofolate <=> 10-Formyltetrahydrofolate. 10-Formyltetrahydrofolate + H2O <=> Formate + Tetrahydrofolate (R00944, EC 3.5.1.10). Catalysed by formyltetrahydrofolate deformylase: purU (RA302_07975).
- Tetrahydrofolate <=> 5,10-Methenyltetrahydrofolate. 5'-Phosphoribosylglycinamide + 5,10-Methenyltetrahydrofolate + H2O <=> 5'-Phosphoribosyl-N-formylglycinamide + Tetrahydrofolate (R04326, EC 2.1.2.2). Catalysed by phosphoribosylglycinamide formyltransferase 1: purN.
- Thiosulfate <=> Sulfite. Thiosulfate + Cyanide ion <=> Sulfite + Thiocyanate (R01931, EC 2.8.1.1). Catalysed by thiosulfate/3-mercaptopyruvate sulfurtransferase: RA302_17415, RA302_19250.
- Adenosine <=> Adenine. Adenosine + H2O <=> Adenine + D-Ribose (R01245, EC 3.2.2.1). Catalysed by purine nucleosidase: RA302_14650.
- Adenosine <=> Adenine. Adenosine + Orthophosphate <=> Adenine + alpha-D-Ribose 1-phosphate (R01561, EC 2.4.2.1). Catalysed by purine-nucleoside/S-methyl-5'-thioadenosine phosphorylase / adenosine deaminase: pgeF.
- dATP <=> dADP. dATP + Pyruvate <=> dADP + Phosphoenolpyruvate (R01138, EC 2.7.1.40). Catalysed by pyruvate kinase: pyk.
- dAMP <=> Deoxyadenosine. dAMP + H2O <=> Deoxyadenosine + Orthophosphate (R02088, EC 3.1.3.5). Catalysed by 5'-nucleotidase: RA302_01495; 5'-nucleotidase: RA302_07255.
- Dimethyl sulfone <=> Methanesulfonic acid. Dimethyl sulfone + 2 Reduced FMN + 2 Oxygen <=> Methanesulfonic acid + Formaldehyde + 2 FMN + 2 H2O (R10203, EC 1.14.14.35). Catalysed by dimethylsulfone monooxygenase: sfnG (RA302_26830).
- Methanesulfonic acid <=> Sulfite. Methanesulfonic acid + Reduced FMN + Oxygen <=> FMN + Sulfite + H2O + Formaldehyde (R10206, EC 1.14.14.34, 1.14.14.5). Catalysed by FMN reductase: msuE (RA302_23865).
- Cob(I)yrinate a,c diamide <=> Adenosyl cobyrinate a,c diamide. Cob(I)yrinate a,c diamide + ATP <=> Adenosyl cobyrinate a,c diamide + Triphosphate (R05220, EC 2.5.1.17). Catalysed by cob(I)alamin adenosyltransferase: cobO.
- Inosine <=> Hypoxanthine. Inosine + H2O <=> Hypoxanthine + D-Ribose (R01770, EC 3.2.2.1). Catalysed by purine nucleosidase: RA302_14650.
- IMP <=> Hypoxanthine. IMP + Diphosphate <=> Hypoxanthine + 5-Phospho-alpha-D-ribose 1-diphosphate (R01132, EC 2.4.2.8). Catalysed by hypoxanthine phosphoribosyltransferase: hpt.
- Dimethylallyl diphosphate <=> tRNA containing 6-isopentenyladenosine. Dimethylallyl diphosphate + tRNA adenine <=> Diphosphate + tRNA containing 6-isopentenyladenosine (R01122, EC 2.5.1.75). Catalysed by tRNA dimethylallyltransferase: miaA (RA302_13155).
- 3-Methyl-2-oxobutanoic acid <=> L-Valine. L-Valine + Pyruvate <=> 3-Methyl-2-oxobutanoic acid + L-Alanine (R01215, EC 2.6.1.66). Catalysed by alanine-synthesizing transaminase: RA302_05085.
- 3-Methyl-2-oxobutanoic acid <=> [Dihydrolipoyllysine-residue (2-methylpropanoyl)transferase] S-(2-methylpropanoyl)dihydrolipoyllysine. 3-Methyl-2-oxobutanoic acid + Enzyme N6-(lipoyl)lysine <=> [Dihydrolipoyllysine-residue (2-methylpropanoyl)transferase] S-(2-methylpropanoyl)dihydrolipoyllysine + CO2 (R01701, EC 1.2.4.4). Catalysed by 2-oxoisovalerate dehydrogenase E1 component subunit alpha: pdhA; 2-oxoisovalerate dehydrogenase E1 component subunit beta: RA302_19285, RA302_29750.
- 2-Oxobutanoate <=> 2-(alpha-Hydroxypropyl)thiamine diphosphate. 2-Oxobutanoate + Thiamin diphosphate <=> 2-(alpha-Hydroxypropyl)thiamine diphosphate + CO2 (R10996, EC 1.2.4.4). Catalysed by 2-oxoisovalerate dehydrogenase E1 component subunit alpha: pdhA; 2-oxoisovalerate dehydrogenase E1 component subunit beta: RA302_19285, RA302_29750.
- 2-(alpha-Hydroxypropyl)thiamine diphosphate <=> Enzyme N6-(S-propyldihydrolipoyl)lysine. 2-(alpha-Hydroxypropyl)thiamine diphosphate + Enzyme N6-(lipoyl)lysine <=> Enzyme N6-(S-propyldihydrolipoyl)lysine + Thiamin diphosphate (R10997, EC 1.2.4.4). Catalysed by 2-oxoisovalerate dehydrogenase E1 component subunit alpha: pdhA; 2-oxoisovalerate dehydrogenase E1 component subunit beta: RA302_19285, RA302_29750.
- (S)-3-Methyl-2-oxopentanoic acid <=> [Dihydrolipoyllysine-residue (2-methylpropanoyl)transferase] S-(2-methylbutanoyl)dihydrolipoyllysine. (S)-3-Methyl-2-oxopentanoic acid + Enzyme N6-(lipoyl)lysine <=> [Dihydrolipoyllysine-residue (2-methylpropanoyl)transferase] S-(2-methylbutanoyl)dihydrolipoyllysine + CO2 (R04225, EC 1.2.4.4). Catalysed by 2-oxoisovalerate dehydrogenase E1 component subunit alpha: pdhA; 2-oxoisovalerate dehydrogenase E1 component subunit beta: RA302_19285, RA302_29750.
- (S)-2-Methylbutanoyl-CoA <=> [Dihydrolipoyllysine-residue (2-methylpropanoyl)transferase] S-(2-methylbutanoyl)dihydrolipoyllysine. (S)-2-Methylbutanoyl-CoA + Enzyme N6-(dihydrolipoyl)lysine <=> CoA + [Dihydrolipoyllysine-residue (2-methylpropanoyl)transferase] S-(2-methylbutanoyl)dihydrolipoyllysine (R03174, EC 2.3.1.168). Catalysed by 2-oxoisovalerate dehydrogenase E2 component (dihydrolipoyl transacylase): RA302_19290, RA302_29745.
- D-Fructose 1-phosphate <=> Glycerone phosphate. D-Fructose 1-phosphate <=> Glycerone phosphate + D-Glyceraldehyde (R02568, EC 4.1.2.13). Catalysed by fructose-bisphosphate aldolase, class II: fbaA.
- D-Fructose 1-phosphate <=> D-Fructose 1,6-bisphosphate. ATP + D-Fructose 1-phosphate <=> ADP + D-Fructose 1,6-bisphosphate (R13203, EC 2.7.1.56). Catalysed by 1-phosphofructokinase: RA302_13195.
- D-Fructose <=> D-Fructose 1-phosphate. Protein N(pi)-phospho-L-histidine + D-Fructose <=> Protein histidine + D-Fructose 1-phosphate (R03232, EC 2.7.1.202). Catalysed by fructose PTS system EIIBC or EIIC component: RA302_13190.
- beta-D-Glucose <=> beta-D-Glucose 6-phosphate. ATP + beta-D-Glucose <=> ADP + beta-D-Glucose 6-phosphate (R01600, EC 2.7.1.2). Catalysed by glucokinase: RA302_05345.
- beta-D-Glucose <=> beta-D-Glucose 6-phosphate. Polyphosphate + beta-D-Glucose <=> Polyphosphate + beta-D-Glucose 6-phosphate (R02187, EC 2.7.1.63). Catalysed by polyphosphate glucokinase: RA302_13425.
- alpha-D-Glucose 6-phosphate <=> alpha-D-Glucose. Protein N(pi)-phospho-L-histidine + D-Glucose <=> Protein histidine + alpha-D-Glucose 6-phosphate (R02738, EC 2.7.1.199). Catalysed by sugar PTS system EIIA component: RA302_19180.
- CMP <=> Cytidine. CMP + H2O <=> Cytidine + Orthophosphate (R00511, EC 3.1.3.5). Catalysed by 5'-nucleotidase: RA302_01495; 5'-nucleotidase: RA302_07255.
- Cytidine <=> Uridine. Cytidine + H2O <=> Uridine + Ammonia (R01878, EC 3.5.4.5). Catalysed by cytidine deaminase: RA302_10210.
- CDP <=> CMP. ATP + CMP <=> ADP + CDP (R00512, EC 2.7.4.25). Catalysed by CMP/dCMP kinase: cmk (RA302_15450).
- dCTP <=> dUTP. dCTP + H2O <=> dUTP + Ammonia (R02325, EC 3.5.4.13). Catalysed by dCTP deaminase: dcd (RA302_06260).
- L-Serine <=> L-Cysteine. L-Serine + Hydrogen sulfide <=> L-Cysteine + H2O (R00891, EC 4.2.1.22). Catalysed by cystathionine beta-synthase: RA302_20715.
- L-Serine <=> 5,10-Methylenetetrahydromethanopterin. L-Serine + 5,6,7,8-Tetrahydromethanopterin <=> 5,10-Methylenetetrahydromethanopterin + Glycine + H2O (R09099, EC 2.1.2.1). Catalysed by glycine hydroxymethyltransferase: glyA.
- Uroporphyrinogen I <=> Coproporphyrinogen I. Uroporphyrinogen I <=> Coproporphyrinogen I + 4 CO2 (R04972, EC 4.1.1.37). Catalysed by uroporphyrinogen decarboxylase: hemE.
- Protoporphyrin <=> Magnesium protoporphyrin. ATP + Protoporphyrin + Magnesium cation + H2O <=> ADP + Orthophosphate + Magnesium protoporphyrin + 2 H+ (R03877, EC 6.6.1.1). Catalysed by magnesium chelatase subunit D: RA302_12405.
- Hydroxyproline <=> L-1-Pyrroline-3-hydroxy-5-carboxylate. Hydroxyproline + NAD+ <=> L-1-Pyrroline-3-hydroxy-5-carboxylate + NADH + H+ (R03291, EC 1.5.1.2). Catalysed by pyrroline-5-carboxylate reductase: proC.
- Hydroxyproline <=> L-1-Pyrroline-3-hydroxy-5-carboxylate. Hydroxyproline + NADP+ <=> L-1-Pyrroline-3-hydroxy-5-carboxylate + NADPH + H+ (R03293, EC 1.5.1.2). Catalysed by pyrroline-5-carboxylate reductase: proC.
- alpha-D-Ribose 1-phosphate <=> D-Ribose 5-phosphate (R01057, EC 5.4.2.2). Catalysed by phosphoglucomutase: pgm.
- UMP <=> Uridine. UMP + H2O <=> Uridine + Orthophosphate (R00963, EC 3.1.3.5). Catalysed by 5'-nucleotidase: RA302_01495; 5'-nucleotidase: RA302_07255.
- UMP <=> Uracil. UMP + Diphosphate <=> Uracil + 5-Phospho-alpha-D-ribose 1-diphosphate (R00966, EC 2.4.2.9). Catalysed by uracil phosphoribosyltransferase: upp (RA302_10250), upp (RA302_28895); pyrimidine operon attenuation protein / uracil phosphoribosyltransferase: pyrR (RA302_14180).
- Thiamin diphosphate <=> Thiamin monophosphate. Thiamin diphosphate + H2O <=> Thiamin monophosphate + Orthophosphate (R00615, EC 3.6.1.-). Catalysed by ribosome biogenesis GTPase / thiamine phosphate phosphatase: rsgA.
- Phosphatidyl-myo-inositol monomannoside <=> Triacylated phosphatidyl-myo-inositol monomannoside. Acyl-CoA + Phosphatidyl-myo-inositol monomannoside <=> CoA + Triacylated phosphatidyl-myo-inositol monomannoside (R12039, EC 2.3.1.265). Catalysed by phosphatidylinositol dimannoside acyltransferase: RA302_13705.
